Nucleotides and nucleic acids in Enterococcus gilvus ATCC BAA 350
Subsystem of EMBL GEMs Enterococcus gilvus ATCC BAA 350, a genome-scale metabolic model of Enterococcus gilvus ATCC BAA 350. It holds 8 reactions and 6 genes.
The model file names no subsystems; reactions are grouped by the subsystem or pathway that their identifiers have in BiGG, VMH, KEGG or MetaCyc, so a group may be only a fragment of its pathway.

1. Deoxycytidine kinase, EC 2.7.1.145, 2.7.1.213, 2.7.1.74
   ATP + Deoxycytidine → ADP + DCMP + H+  (cytosol)
   Genes: EGCR1_RS14890 [WP_010779244_1]

2. NAD kinase  GTP, EC 2.7.1.23
   GTP + Nicotinamide adenine dinucleotide → GDP + H+ + Nicotinamide adenine dinucleotide phosphate  (cytosol)
   Genes: EGCR1_RS02630 [WP_010781372_1]

3. NAD kinase  dATP, EC 2.7.1.23
   DATP + Nicotinamide adenine dinucleotide → DADP + H+ + Nicotinamide adenine dinucleotide phosphate  (cytosol)
   Genes: EGCR1_RS02630 [WP_010781372_1]

4. NAD kinase  dGTP, EC 2.7.1.23
   DGTP + Nicotinamide adenine dinucleotide → DGDP + H+ + Nicotinamide adenine dinucleotide phosphate  (cytosol)
   Genes: EGCR1_RS02630 [WP_010781372_1]

5. NAD kinase  dCTP, EC 2.7.1.23
   DCTP + Nicotinamide adenine dinucleotide → DCDP + H+ + Nicotinamide adenine dinucleotide phosphate  (cytosol)
   Genes: EGCR1_RS02630 [WP_010781372_1]

6. NAD kinase  dTTP, EC 2.7.1.23
   DTTP + Nicotinamide adenine dinucleotide → DTDP + H+ + Nicotinamide adenine dinucleotide phosphate  (cytosol)
   Genes: EGCR1_RS02630 [WP_010781372_1]

7. Phosphoribosylformylglycinamidine synthase, EC 6.3.5.3
   ATP + N2-Formyl-N1-(5-phospho-D-ribosyl)glycinamide + L-Glutamine + H2O → ADP + 2-(Formamido)-N1-(5-phospho-D-ribosyl)acetamidine + L-Glutamate + 2 H+ + Phosphate  (cytosol)
   Genes: purS [WP_010780677_1] and WP_010780678.1 and WP_010780679.1

8. Phosphoribosylaminoimidazole synthetase, EC 6.3.3.1
   ATP + 2-(Formamido)-N1-(5-phospho-D-ribosyl)acetamidine → ADP + 5-amino-1-(5-phospho-D-ribosyl)imidazole + H+ + Phosphate  (cytosol)
   Genes: WP_010780681.1